One subsystem of AGORA2 Escherichia coli TA280, a genome-scale metabolic model of Escherichia coli TA280, version 2.01: 7 reactions and 10 genes.

- ATP + GTP + H2O + sulfate -> 5-adenylyl sulfate(2-) + GDP + phosphate + Diphosphate in the cytosol. Sulfate adenyltransferase (EC 2.7.7.4), encoded by ECNG_RS18150 and ECNG_RS18145.
- 2-Oxoglutarate + O2 + Taurine -> Aminoacetaldehyde + CO2 + H+ + Sulfite + Succinate in the cytosol. Taurine dioxygenase (EC 1.14.11.17), encoded by ECNG_RS03845.
- 5 H+ + 3 NADPH + Sulfite -> 3 H2O + Hydrogen sulfide + 3 NADP+ in the cytosol. sulfite reductase (NADPH2) (EC 1.8.1.2), encoded by 656444.3.3868_14.peg or 656444.3.3869_15.peg or 656444.3.3870_15.peg.
- hydrogen cyanide + thiosulfate(2-) <-> H+ + Sulfite + thiocyanate in the cytosol. Thiosulfate Sulfurtransferase (EC 2.8.1.1), encoded by ECNG_RS22085.
- Reduced FMN + O2 + Taurine -> Aminoacetaldehyde + FMN + H2O + H+ + Sulfite in the cytosol. FMN-dependent monooxygenase taurine, encoded by ECNG_RS07150.
- H2O + Phosphoadenosine phosphosulfate + Reduced thioredoxin -> AMP + 2 H+ + phosphate + Sulfite + Oxidized thioredoxin in the cytosol. AMP,sulfite:thioredoxin-disulfide oxidoreductase(adenosine-5-phosphosulfate-forming) (EC 1.8.4.10), encoded by ECNG_RS18165 and unknown gene.
- H+ + NADPH + Oxidized thioredoxin <-> NADP+ + Reduced thioredoxin in the cytosol. Thioredoxin reductase (EC 1.8.1.9), encoded by ECNG_RS06920.

Genes: ECNG_RS18165, ECNG_RS18150, ECNG_RS18145, 656444.3.3868_14.peg, 656444.3.3869_15.peg, 656444.3.3870_15.peg, ECNG_RS03845, ECNG_RS07150, ECNG_RS22085, ECNG_RS06920

Subsystem: Sulfur metabolism